ecModel (SysBioChalmers/EnzymeConstrained_humanModels): Glycerophospholipid metabolism (part 1 of 2)
Organism: Homo sapiens
337 reactions and 76 genes.

1. HMR_7597
   alkyl-glycerone-3-phosphate + fatty acid-LD-TG2 pool → 2-acyl-1-alkyl-sn-glycero-3-phosphate + H2O  (cytosol)

2. HMR_7601, EC 1.14.99.19
   1-alkyl-2-acylglycerophosphoethanolamine + H+ + NADPH + O2 → 2 H2O + NADP+ + O-1-alk-1-enyl-2-acyl-sn-glycero-3-phosphoethanolamine  (cytosol)

3. (arm) (arm_HMR_0448)
   ATP + glycerol → pmet_HMR_0448  (mitochondria)
   Genes: GK5 or GK

4. (No1) (HMR_0448No1)
   pmet_HMR_0448 [mitochondria] + 1.6633e-07 prot_Q6ZS86 [extracellular] → ADP [mitochondria] + H+ [mitochondria] + sn-glycerol-3-phosphate [mitochondria]
   Genes: GK5

5. (arm) (arm_HMR_0579)
   acyl-CoA-CL pool + sn-glycerol-3-phosphate → pmet_HMR_0579  (mitochondria)
   Genes: GPAM or GPAT3 or GPAT4 or GPAT2

6. (No1) (HMR_0579No1)
   0.0030259 prot_Q9HCL2 [extracellular] + pmet_HMR_0579 [mitochondria] → 1-acylglycerol-3P-CL pool [mitochondria] + CoA [mitochondria]
   Genes: GPAM

7. (arm) (arm_HMR_0580)
   1-acylglycerol-3P-CL pool + acyl-CoA-CL pool → pmet_HMR_0580  (mitochondria)
   Genes: ABHD5 or AGPAT4 or MBOAT2 or AGPAT5 or AGPAT3 or AGPAT2 or MBOAT1 or LCLAT1 or AGPAT1

8. (No1) (HMR_0580No1)
   1.4172e-07 prot_Q8WTS1 [extracellular] + pmet_HMR_0580 [mitochondria] → CoA [mitochondria] + phosphatidate-CL pool [mitochondria]
   Genes: ABHD5

9. (arm) (arm_HMR_0581)
   CTP + H+ + phosphatidate-CL pool → pmet_HMR_0581  (mitochondria)
   Genes: CDS2 or CDS1

10. (No1) (HMR_0581No1)
   pmet_HMR_0581 [mitochondria] + 3.1141e-05 prot_O95674 [extracellular] → CDP-diacylglycerol-CL pool [mitochondria] + PPi [mitochondria]
   Genes: CDS2

11. (No1) (HMR_0582No1)
   CDP-diacylglycerol-CL pool [mitochondria] + sn-glycerol-3-phosphate [mitochondria] + 2.3148e-05 prot_Q32NB8 [extracellular] → CMP [mitochondria] + PGP-CL pool [mitochondria]
   Genes: PGS1

12. HMR_0584, EC 3.1.3.27
   H2O + PGP-CL pool → PG-CL pool + Pi  (mitochondria)

13. (No1) (HMR_0586No1)
   CDP-diacylglycerol-CL pool [mitochondria] + PG-CL pool [mitochondria] + 67.7507 prot_Q9UJA2 [extracellular] → CL pool [mitochondria] + CMP [mitochondria]
   Genes: CRLS1

14. (No2) (HMR_0581No2)
   pmet_HMR_0581 [mitochondria] + 3.1141e-05 prot_Q92903 [extracellular] → CDP-diacylglycerol-CL pool [mitochondria] + PPi [mitochondria]
   Genes: CDS1

15. (No2) (HMR_0580No2)
   1.4172e-07 prot_Q9NRZ5 [extracellular] + pmet_HMR_0580 [mitochondria] → CoA [mitochondria] + phosphatidate-CL pool [mitochondria]
   Genes: AGPAT4

16. (No3) (HMR_0580No3)
   1.4172e-07 prot_Q6ZWT7 [extracellular] + pmet_HMR_0580 [mitochondria] → CoA [mitochondria] + phosphatidate-CL pool [mitochondria]
   Genes: MBOAT2

17. (No4) (HMR_0580No4)
   1.4172e-07 prot_Q9NUQ2 [extracellular] + pmet_HMR_0580 [mitochondria] → CoA [mitochondria] + phosphatidate-CL pool [mitochondria]
   Genes: AGPAT5

18. (No5) (HMR_0580No5)
   1.4172e-07 prot_Q9NRZ7 [extracellular] + pmet_HMR_0580 [mitochondria] → CoA [mitochondria] + phosphatidate-CL pool [mitochondria]
   Genes: AGPAT3

19. (No6) (HMR_0580No6)
   1.4172e-07 prot_O15120 [extracellular] + pmet_HMR_0580 [mitochondria] → CoA [mitochondria] + phosphatidate-CL pool [mitochondria]
   Genes: AGPAT2

20. (No7) (HMR_0580No7)
   1.4172e-07 prot_Q6ZNC8 [extracellular] + pmet_HMR_0580 [mitochondria] → CoA [mitochondria] + phosphatidate-CL pool [mitochondria]
   Genes: MBOAT1

21. (No8) (HMR_0580No8)
   1.4172e-07 prot_Q6UWP7 [extracellular] + pmet_HMR_0580 [mitochondria] → CoA [mitochondria] + phosphatidate-CL pool [mitochondria]
   Genes: LCLAT1

22. (No9) (HMR_0580No9)
   1.4172e-07 prot_Q99943 [extracellular] + pmet_HMR_0580 [mitochondria] → CoA [mitochondria] + phosphatidate-CL pool [mitochondria]
   Genes: AGPAT1

23. (No2) (HMR_0579No2)
   0.0030259 prot_Q53EU6 [extracellular] + pmet_HMR_0579 [mitochondria] → 1-acylglycerol-3P-CL pool [mitochondria] + CoA [mitochondria]
   Genes: GPAT3

24. (No3) (HMR_0579No3)
   0.0030259 prot_Q86UL3 [extracellular] + pmet_HMR_0579 [mitochondria] → 1-acylglycerol-3P-CL pool [mitochondria] + CoA [mitochondria]
   Genes: GPAT4

25. (No4) (HMR_0579No4)
   0.0030259 prot_Q6NUI2 [extracellular] + pmet_HMR_0579 [mitochondria] → 1-acylglycerol-3P-CL pool [mitochondria] + CoA [mitochondria]
   Genes: GPAT2

26. (No2) (HMR_0448No2)
   pmet_HMR_0448 [mitochondria] + 1.6633e-07 prot_P32189 [extracellular] → ADP [mitochondria] + H+ [mitochondria] + sn-glycerol-3-phosphate [mitochondria]
   Genes: GK

27. (arm) (arm_HMR_0450)
   ATP + glycerol → pmet_HMR_0450  (cytosol)
   Genes: GK5 or GK

28. (No1) (HMR_0450No1)
   1.6633e-07 prot_Q6ZS86 [extracellular] + pmet_HMR_0450 [cytosol] → ADP [cytosol] + H+ [cytosol] + sn-glycerol-3-phosphate [cytosol]
   Genes: GK5

29. (No1) (HMR_0483No1)
   sn-glycerol-3-phosphate [cytosol] + ubiquinone [mitochondria] + 8.3417e-06 prot_P43304 [extracellular] → DHAP [cytosol] + ubiquinol [mitochondria]
   Genes: GPD2

30. (No1) (HMR_0479No1)
   DHAP [cytosol] + H+ [cytosol] + NADH [cytosol] + 1.1574e-06 prot_Q8N335 [extracellular] → NAD+ [cytosol] + sn-glycerol-3-phosphate [cytosol]
   Genes: GPD1L

31. (No1) (HMR_0482No1)
   FAD [cytosol] + sn-glycerol-3-phosphate [cytosol] + 8.3417e-06 prot_P43304 [extracellular] → DHAP [cytosol] + FADH2 [cytosol]
   Genes: GPD2

32. Phosphatidyl-CMP: Glycerophosphate Phosphatidyltransferase (No1) (PGPPTNo1)
   CDP-diacylglycerol-LD-PI pool [cytosol] + sn-glycerol-3-phosphate [cytosol] + 2.3148e-05 prot_Q32NB8 [extracellular] → CMP [cytosol] + H+ [cytosol] + PGP-CL pool [cytosol]
   Genes: PGS1

33. Phosphatidylglycerol Phosphate Phosphatase (Homo Sapiens) (No1) (PGPP_hsNo1)
   H2O [cytosol] + PGP-CL pool [cytosol] + 1.0767e-06 prot_Q8WUK0 [extracellular] → Pi [cytosol] + PG-CL pool [cytosol]
   Genes: PTPMT1

34. Cardiolipin Synthase (Homo Sapiens) (No1) (CLS_hsNo1)
   CDP-diacylglycerol-LD-PI pool [cytosol] + PG-CL pool [cytosol] + 67.7507 prot_Q9UJA2 [extracellular] → CL pool [cytosol] + CMP [cytosol] + H+ [cytosol]
   Genes: CRLS1

35. (No2) (HMR_0450No2)
   1.6633e-07 prot_P32189 [extracellular] + pmet_HMR_0450 [cytosol] → ADP [cytosol] + H+ [cytosol] + sn-glycerol-3-phosphate [cytosol]
   Genes: GK

36. (No1) (HMR_0481No1)
   DHAP [peroxisome] + H+ [peroxisome] + NADH [peroxisome] + 1.1574e-06 prot_Q8N335 [extracellular] → NAD+ [peroxisome] + sn-glycerol-3-phosphate [peroxisome]
   Genes: GPD1L

37. (arm) (arm_HMR_0589)
   1-acylglycerol-3P-LD-PC pool + acyl-CoA-LD-PC pool → pmet_HMR_0589  (cytosol)
   Genes: ABHD5 or AGPAT4 or MBOAT2 or AGPAT5 or AGPAT3 or AGPAT2 or MBOAT1 or LCLAT1 or AGPAT1

38. (No1) (HMR_0589No1)
   1.4172e-07 prot_Q8WTS1 [extracellular] + pmet_HMR_0589 [cytosol] → CoA [cytosol] + phosphatidate-LD-PC pool [cytosol]
   Genes: ABHD5

39. (arm) (arm_HMR_0597)
   H2O + phosphatidate-LD-PC pool → pmet_HMR_0597  (cytosol)
   Genes: PLPP1 or LPIN2 or PLPPR2 or LPIN3 or LPIN1 or PLPP2 or PLPP5 or PLPP3 or PLPP4

40. (No1) (HMR_0597No1)
   7.8468e-07 prot_O14494 [extracellular] + pmet_HMR_0597 [cytosol] → 1,2-diacylglycerol-LD-PC pool [cytosol] + Pi [cytosol]
   Genes: PLPP1

41. (arm) (arm_HMR_0625)
   1,2-diacylglycerol-LD-PC pool + CDP-choline + H+ → pmet_HMR_0625  (cytosol)
   Genes: CHPT1 or CEPT1

42. (No1) (HMR_0625No1)
   0.99562 prot_Q8WUD6 [extracellular] + pmet_HMR_0625 [cytosol] → CMP [cytosol] + PC-LD pool [cytosol]
   Genes: CHPT1

43. (No1) (HMR_0623No1)
   PC-LD pool [cytosol] + serine [cytosol] + 0.00033333 prot_P48651 [extracellular] → choline [cytosol] + PS-LD pool [cytosol]
   Genes: PTDSS1

44. (arm) (arm_HMR_0636)
   ATP + choline → pmet_HMR_0636  (cytosol)
   Genes: CHKB or CHKA

45. (No1) (HMR_0636No1)
   pmet_HMR_0636 [cytosol] + 3.6155e-06 prot_Q9Y259 [extracellular] → ADP [cytosol] + H+ [cytosol] + phosphocholine [cytosol]
   Genes: CHKB

46. (No1) (HMR_0638No1)
   CTP [cytosol] + H+ [cytosol] + phosphocholine [cytosol] + 8.3417e-06 prot_P49585 [extracellular] → CDP-choline [cytosol] + PPi [cytosol]
   Genes: PCYT1A

47. (arm) (arm_HMR_0468)
   1,2-diacylglycerol-bile-PC pool + CDP-choline + H+ → pmet_HMR_0468  (cytosol)
   Genes: CHPT1 or CEPT1

48. (No1) (HMR_0468No1)
   pmet_HMR_0468 [cytosol] + 0.99562 prot_Q8WUD6 [extracellular] → bile-PC pool [cytosol] + CMP [cytosol]
   Genes: CHPT1

49. (No2) (HMR_0468No2)
   0.0046975 prot_Q9Y6K0 [extracellular] + pmet_HMR_0468 [cytosol] → bile-PC pool [cytosol] + CMP [cytosol]
   Genes: CEPT1

50. (No2) (HMR_0636No2)
   pmet_HMR_0636 [cytosol] + 3.6155e-06 prot_P35790 [extracellular] → ADP [cytosol] + H+ [cytosol] + phosphocholine [cytosol]
   Genes: CHKA

51. (No1) (HMR_0627No1)
   H+ [cytosol] + PS-LD pool [cytosol] + 0.0052083 prot_Q9UG56 [extracellular] → CO2 [cytosol] + PE-LD pool [cytosol]
   Genes: PISD

52. (No1) (HMR_0622No1)
   PE-LD pool [cytosol] + serine [cytosol] + 0.00033333 prot_Q9BVG9 [extracellular] → ethanolamine [cytosol] + PS-LD pool [cytosol]
   Genes: PTDSS2

53. (arm) (arm_HMR_0648)
   ATP + ethanolamine → pmet_HMR_0648  (cytosol)
   Genes: CHKB or CHKA or ETNK1 or ETNK2

54. (No1) (HMR_0648No1)
   5.1071e-06 prot_Q9Y259 [extracellular] + pmet_HMR_0648 [cytosol] → ADP [cytosol] + ethanolamine-phosphate [cytosol] + H+ [cytosol]
   Genes: CHKB

55. (No1) (HMR_0651No1)
   CTP [cytosol] + ethanolamine-phosphate [cytosol] + H+ [cytosol] + 0.0011111 prot_Q99447 [extracellular] → CDP-ethanolamine [cytosol] + PPi [cytosol]
   Genes: PCYT2

56. (arm) (arm_HMR_0614)
   1,2-diacylglycerol-LD-PE pool + CDP-ethanolamine → pmet_HMR_0614  (cytosol)
   Genes: CEPT1 or SELENOI

57. (No1) (HMR_0614No1)
   0.0046975 prot_Q9Y6K0 [extracellular] + pmet_HMR_0614 [cytosol] → CMP [cytosol] + PE-LD pool [cytosol]
   Genes: CEPT1

58. (arm) (arm_HMR_0642)
   H2O + PE-LD pool → pmet_HMR_0642  (cytosol)
   Genes: PLD1 or PLD3 or PLD2

59. (No1) (HMR_0642No1)
   0.00029869 prot_Q13393 [extracellular] + pmet_HMR_0642 [cytosol] → ethanolamine [cytosol] + phosphatidate-LD-PE pool [cytosol]
   Genes: PLD1

60. (arm) (arm_HMR_0598)
   H2O + phosphatidate-LD-PE pool → pmet_HMR_0598  (cytosol)
   Genes: PLPP1 or LPIN2 or PLPPR2 or LPIN3 or LPIN1 or PLPP2 or PLPP5 or PLPP3 or PLPP4

61. (No1) (HMR_0598No1)
   7.8468e-07 prot_O14494 [extracellular] + pmet_HMR_0598 [cytosol] → 1,2-diacylglycerol-LD-PE pool [cytosol] + Pi [cytosol]
   Genes: PLPP1

62. (No2) (HMR_0598No2)
   7.8468e-07 prot_Q92539 [extracellular] + pmet_HMR_0598 [cytosol] → 1,2-diacylglycerol-LD-PE pool [cytosol] + Pi [cytosol]
   Genes: LPIN2

63. (No3) (HMR_0598No3)
   7.8468e-07 prot_Q96GM1 [extracellular] + pmet_HMR_0598 [cytosol] → 1,2-diacylglycerol-LD-PE pool [cytosol] + Pi [cytosol]
   Genes: PLPPR2

64. (No4) (HMR_0598No4)
   7.8468e-07 prot_Q9BQK8 [extracellular] + pmet_HMR_0598 [cytosol] → 1,2-diacylglycerol-LD-PE pool [cytosol] + Pi [cytosol]
   Genes: LPIN3

65. (No5) (HMR_0598No5)
   7.8468e-07 prot_Q14693 [extracellular] + pmet_HMR_0598 [cytosol] → 1,2-diacylglycerol-LD-PE pool [cytosol] + Pi [cytosol]
   Genes: LPIN1

66. (No6) (HMR_0598No6)
   7.8468e-07 prot_O43688 [extracellular] + pmet_HMR_0598 [cytosol] → 1,2-diacylglycerol-LD-PE pool [cytosol] + Pi [cytosol]
   Genes: PLPP2

67. (No7) (HMR_0598No7)
   7.8468e-07 prot_Q8NEB5 [extracellular] + pmet_HMR_0598 [cytosol] → 1,2-diacylglycerol-LD-PE pool [cytosol] + Pi [cytosol]
   Genes: PLPP5

68. (No8) (HMR_0598No8)
   7.8468e-07 prot_O14495 [extracellular] + pmet_HMR_0598 [cytosol] → 1,2-diacylglycerol-LD-PE pool [cytosol] + Pi [cytosol]
   Genes: PLPP3

69. (No9) (HMR_0598No9)
   7.8468e-07 prot_Q5VZY2 [extracellular] + pmet_HMR_0598 [cytosol] → 1,2-diacylglycerol-LD-PE pool [cytosol] + Pi [cytosol]
   Genes: PLPP4

70. (No2) (HMR_0642No2)
   0.00029869 prot_Q8IV08 [extracellular] + pmet_HMR_0642 [cytosol] → ethanolamine [cytosol] + phosphatidate-LD-PE pool [cytosol]
   Genes: PLD3

71. (No3) (HMR_0642No3)
   0.00029869 prot_O14939 [extracellular] + pmet_HMR_0642 [cytosol] → ethanolamine [cytosol] + phosphatidate-LD-PE pool [cytosol]
   Genes: PLD2

72. (arm) (arm_HMR_0643)
   H2O + PE-LD pool → pmet_HMR_0643  (cytosol)
   Genes: PLA2G12A or PLB1 or JMJD7-PLA2G4B or PLAAT3 or PLA2G6 or PLA2G4B

73. (No1) (HMR_0643No1)
   1.3275e-08 prot_Q9BZM1 [extracellular] + pmet_HMR_0643 [cytosol] → 1-acyl-PE pool [cytosol] + fatty acid-LD-PE pool [cytosol]
   Genes: PLA2G12A

74. (arm) (arm_HMR_0644)
   1-acyl-PE pool + acyl-CoA-LD-PE pool → pmet_HMR_0644  (cytosol)
   Genes: LPCAT2 or LPCAT3 or LPCAT1 or LPCAT4

75. (No1) (HMR_0644No1)
   0.00038389 prot_Q7L5N7 [extracellular] + pmet_HMR_0644 [cytosol] → CoA [cytosol] + PE-LD pool [cytosol]
   Genes: LPCAT2

76. (No1) (HMR_0653No1)
   PE-LD pool [cytosol] + SAM [cytosol] + 9.7012e-06 prot_Q9UBM1 [extracellular] → PE-NME-LD pool [cytosol] + SAH [cytosol]
   Genes: PEMT

77. (No1) (HMR_0654No1)
   PE-NME-LD pool [cytosol] + SAM [cytosol] + 9.7012e-06 prot_Q9UBM1 [extracellular] → H+ [cytosol] + PPE-NME2-LD pool [cytosol] + SAH [cytosol]
   Genes: PEMT

78. (No1) (HMR_0657No1)
   H+ [cytosol] + PPE-NME2-LD pool [cytosol] + SAM [cytosol] + 9.7012e-06 prot_Q9UBM1 [extracellular] → PC-LD pool [cytosol] + SAH [cytosol]
   Genes: PEMT

79. (arm) (arm_HMR_0629)
   H2O + PC-LD pool → pmet_HMR_0629  (cytosol)
   Genes: PLD1 or PLD3 or PLD2 or PLD6

80. (No1) (HMR_0629No1)
   pmet_HMR_0629 [cytosol] + 0.00029869 prot_Q13393 [extracellular] → choline [cytosol] + phosphatidate-LD-PC pool [cytosol]
   Genes: PLD1

81. (No2) (HMR_0629No2)
   pmet_HMR_0629 [cytosol] + 0.00029869 prot_Q8IV08 [extracellular] → choline [cytosol] + phosphatidate-LD-PC pool [cytosol]
   Genes: PLD3

82. (No3) (HMR_0629No3)
   pmet_HMR_0629 [cytosol] + 0.00029869 prot_O14939 [extracellular] → choline [cytosol] + phosphatidate-LD-PC pool [cytosol]
   Genes: PLD2

83. (No4) (HMR_0629No4)
   pmet_HMR_0629 [cytosol] + 2.2011e-08 prot_Q8N2A8 [extracellular] → choline [cytosol] + phosphatidate-LD-PC pool [cytosol]
   Genes: PLD6

84. (arm) (arm_HMR_0630)
   H2O + PC-LD pool → pmet_HMR_0630  (cytosol)
   Genes: PLA2G12A or PLB1 or JMJD7-PLA2G4B or PLAAT3 or PLA2G6 or PLA2G4B

85. (No1) (HMR_0630No1)
   1.3275e-08 prot_Q9BZM1 [extracellular] + pmet_HMR_0630 [cytosol] → 2-lysolecithin pool [cytosol] + fatty acid-LD-PC pool [cytosol]
   Genes: PLA2G12A

86. (arm) (arm_HMR_0632)
   2-lysolecithin pool + acyl-CoA-LD-PC pool → pmet_HMR_0632  (cytosol)
   Genes: LPCAT2 or LPCAT3 or LPCAT1 or LPCAT4

87. (No1) (HMR_0632No1)
   0.00038389 prot_Q7L5N7 [extracellular] + pmet_HMR_0632 [cytosol] → CoA [cytosol] + PC-LD pool [cytosol]
   Genes: LPCAT2

88. (No1) (HMR_0634No1)
   cholesterol [cytosol] + PC-LD pool [cytosol] + 3.3102e-06 prot_P04180 [extracellular] → 2-lysolecithin pool [cytosol] + cholesterol-ester pool [cytosol]
   Genes: LCAT

89. (arm) (arm_HMR_0633)
   2-lysolecithin pool + H2O → pmet_HMR_0633  (cytosol)
   Genes: LYPLA2 or PNPLA6 or PLA2G15 or LYPLA1 or PNPLA8 or PLB1 or CLCF1

90. (No1) (HMR_0633No1)
   pmet_HMR_0633 [cytosol] + 1.5964e-07 prot_O95372 [extracellular] → fatty acid-LD-PC pool [cytosol] + sn-glycerol-3-PC [cytosol]
   Genes: LYPLA2

91. (No1) (HMR_0635No1)
   H2O [cytosol] + sn-glycerol-3-PC [cytosol] + 1.2626e-06 prot_Q9NPB8 [extracellular] → choline [cytosol] + H+ [cytosol] + sn-glycerol-3-phosphate [cytosol]
   Genes: GPCPD1

92. Glycerophosphocholine Phosphodiesterase (No1) (GPDDACHOLNo1)
   H2O [cytosol] + sn-glycerol-3-PC [cytosol] + 1.2626e-06 prot_Q9NPB8 [extracellular] → choline [cytosol] + H+ [cytosol] + Glycerol 2-Phosphate [cytosol]
   Genes: GPCPD1

93. (No2) (HMR_0633No2)
   pmet_HMR_0633 [cytosol] + 4.6962e-06 prot_Q8IY17 [extracellular] → fatty acid-LD-PC pool [cytosol] + sn-glycerol-3-PC [cytosol]
   Genes: PNPLA6

94. (No3) (HMR_0633No3)
   1.4172e-07 prot_Q8NCC3 [extracellular] + pmet_HMR_0633 [cytosol] → fatty acid-LD-PC pool [cytosol] + sn-glycerol-3-PC [cytosol]
   Genes: PLA2G15

95. (No4) (HMR_0633No4)
   pmet_HMR_0633 [cytosol] + 1.5964e-07 prot_O75608 [extracellular] → fatty acid-LD-PC pool [cytosol] + sn-glycerol-3-PC [cytosol]
   Genes: LYPLA1

96. (No5) (HMR_0633No5)
   pmet_HMR_0633 [cytosol] + 4.6962e-06 prot_Q9NP80 [extracellular] → fatty acid-LD-PC pool [cytosol] + sn-glycerol-3-PC [cytosol]
   Genes: PNPLA8

97. (No6) (HMR_0633No6)
   1.3275e-08 prot_Q6P1J6 [extracellular] + pmet_HMR_0633 [cytosol] → fatty acid-LD-PC pool [cytosol] + sn-glycerol-3-PC [cytosol]
   Genes: PLB1

98. (No7) (HMR_0633No7)
   pmet_HMR_0633 [cytosol] + 1.3275e-08 prot_Q9UBD9 [extracellular] → fatty acid-LD-PC pool [cytosol] + sn-glycerol-3-PC [cytosol]
   Genes: CLCF1

99. (No2) (HMR_0632No2)
   0.00038389 prot_Q6P1A2 [extracellular] + pmet_HMR_0632 [cytosol] → CoA [cytosol] + PC-LD pool [cytosol]
   Genes: LPCAT3

100. (No3) (HMR_0632No3)
   0.00038389 prot_Q8NF37 [extracellular] + pmet_HMR_0632 [cytosol] → CoA [cytosol] + PC-LD pool [cytosol]
   Genes: LPCAT1

101. (No4) (HMR_0632No4)
   0.00038389 prot_Q643R3 [extracellular] + pmet_HMR_0632 [cytosol] → CoA [cytosol] + PC-LD pool [cytosol]
   Genes: LPCAT4

102. (No2) (HMR_0630No2)
   1.3275e-08 prot_Q6P1J6 [extracellular] + pmet_HMR_0630 [cytosol] → 2-lysolecithin pool [cytosol] + fatty acid-LD-PC pool [cytosol]
   Genes: PLB1

103. (No3) (HMR_0630No3)
   0.00025253 prot_P53816 [extracellular] + pmet_HMR_0630 [cytosol] → 2-lysolecithin pool [cytosol] + fatty acid-LD-PC pool [cytosol]
   Genes: PLAAT3

104. (No4) (HMR_0630No4)
   1.3275e-08 prot_O60733 [extracellular] + pmet_HMR_0630 [cytosol] → 2-lysolecithin pool [cytosol] + fatty acid-LD-PC pool [cytosol]
   Genes: PLA2G6

105. (No5) (HMR_0630No5)
   1.3275e-08 prot_P0C869 [extracellular] + pmet_HMR_0630 [cytosol] → 2-lysolecithin pool [cytosol] + fatty acid-LD-PC pool [cytosol]
   Genes: PLA2G4B

106. (No2) (HMR_0644No2)
   0.00038389 prot_Q6P1A2 [extracellular] + pmet_HMR_0644 [cytosol] → CoA [cytosol] + PE-LD pool [cytosol]
   Genes: LPCAT3

107. (No3) (HMR_0644No3)
   0.00038389 prot_Q8NF37 [extracellular] + pmet_HMR_0644 [cytosol] → CoA [cytosol] + PE-LD pool [cytosol]
   Genes: LPCAT1

108. (No4) (HMR_0644No4)
   0.00038389 prot_Q643R3 [extracellular] + pmet_HMR_0644 [cytosol] → CoA [cytosol] + PE-LD pool [cytosol]
   Genes: LPCAT4

109. (arm) (arm_HMR_0645)
   1-acyl-PE pool + H+ + H2O → pmet_HMR_0645  (cytosol)
   Genes: LYPLA2 or PNPLA6 or PLA2G15 or LYPLA1 or PNPLA8 or PLB1 or CLCF1

110. (No1) (HMR_0645No1)
   1.5964e-07 prot_O95372 [extracellular] + pmet_HMR_0645 [cytosol] → fatty acid-LD-PE pool [cytosol] + sn-glycerol-3-PE [cytosol]
   Genes: LYPLA2

111. (No1) (HMR_0646No1)
   H2O [cytosol] + sn-glycerol-3-PE [cytosol] + 1.2626e-06 prot_Q9NPB8 [extracellular] → ethanolamine [cytosol] + H+ [cytosol] + sn-glycerol-3-phosphate [cytosol]
   Genes: GPCPD1

112. (No2) (HMR_0645No2)
   4.6962e-06 prot_Q8IY17 [extracellular] + pmet_HMR_0645 [cytosol] → fatty acid-LD-PE pool [cytosol] + sn-glycerol-3-PE [cytosol]
   Genes: PNPLA6

113. (No3) (HMR_0645No3)
   1.4172e-07 prot_Q8NCC3 [extracellular] + pmet_HMR_0645 [cytosol] → fatty acid-LD-PE pool [cytosol] + sn-glycerol-3-PE [cytosol]
   Genes: PLA2G15

114. (No4) (HMR_0645No4)
   1.5964e-07 prot_O75608 [extracellular] + pmet_HMR_0645 [cytosol] → fatty acid-LD-PE pool [cytosol] + sn-glycerol-3-PE [cytosol]
   Genes: LYPLA1

115. (No5) (HMR_0645No5)
   4.6962e-06 prot_Q9NP80 [extracellular] + pmet_HMR_0645 [cytosol] → fatty acid-LD-PE pool [cytosol] + sn-glycerol-3-PE [cytosol]
   Genes: PNPLA8

116. (No6) (HMR_0645No6)
   1.3275e-08 prot_Q6P1J6 [extracellular] + pmet_HMR_0645 [cytosol] → fatty acid-LD-PE pool [cytosol] + sn-glycerol-3-PE [cytosol]
   Genes: PLB1

117. (No7) (HMR_0645No7)
   1.3275e-08 prot_Q9UBD9 [extracellular] + pmet_HMR_0645 [cytosol] → fatty acid-LD-PE pool [cytosol] + sn-glycerol-3-PE [cytosol]
   Genes: CLCF1

118. (No2) (HMR_0643No2)
   1.3275e-08 prot_Q6P1J6 [extracellular] + pmet_HMR_0643 [cytosol] → 1-acyl-PE pool [cytosol] + fatty acid-LD-PE pool [cytosol]
   Genes: PLB1

119. (No3) (HMR_0643No3)
   0.00025253 prot_P53816 [extracellular] + pmet_HMR_0643 [cytosol] → 1-acyl-PE pool [cytosol] + fatty acid-LD-PE pool [cytosol]
   Genes: PLAAT3

120. (No4) (HMR_0643No4)
   1.3275e-08 prot_O60733 [extracellular] + pmet_HMR_0643 [cytosol] → 1-acyl-PE pool [cytosol] + fatty acid-LD-PE pool [cytosol]
   Genes: PLA2G6

121. (No5) (HMR_0643No5)
   1.3275e-08 prot_P0C869 [extracellular] + pmet_HMR_0643 [cytosol] → 1-acyl-PE pool [cytosol] + fatty acid-LD-PE pool [cytosol]
   Genes: PLA2G4B

122. (No2) (HMR_0614No2)
   0.0046975 prot_Q9C0D9 [extracellular] + pmet_HMR_0614 [cytosol] → CMP [cytosol] + PE-LD pool [cytosol]
   Genes: SELENOI

123. (arm) (arm_HMR_0615)
   1,2-diacylglycerol-LD-PS pool + CDP-ethanolamine → pmet_HMR_0615  (cytosol)
   Genes: CEPT1 or SELENOI

124. (No1) (HMR_0615No1)
   0.0046975 prot_Q9Y6K0 [extracellular] + pmet_HMR_0615 [cytosol] → CMP [cytosol] + H+ [cytosol] + PE-PS-LD pool [cytosol]
   Genes: CEPT1

125. (No1) (HMR_0616No1)
   CO2 [cytosol] + PE-PS-LD pool [cytosol] + 0.0052083 prot_Q9UG56 [extracellular] → PS-LD pool [cytosol]
   Genes: PISD

126. (arm) (arm_HMR_0660)
   H2O + PS-LD pool → pmet_HMR_0660  (cytosol)
   Genes: PLD1 or PLD3 or PLD2

127. (No1) (HMR_0660No1)
   0.00029869 prot_Q13393 [extracellular] + pmet_HMR_0660 [cytosol] → phosphatidate-LD-PS pool [cytosol] + serine [cytosol]
   Genes: PLD1

128. (arm) (arm_HMR_0599)
   H2O + phosphatidate-LD-PS pool → pmet_HMR_0599  (cytosol)
   Genes: PLPP1 or LPIN2 or PLPPR2 or LPIN3 or LPIN1 or PLPP2 or PLPP5 or PLPP3 or PLPP4

129. (No1) (HMR_0599No1)
   7.8468e-07 prot_O14494 [extracellular] + pmet_HMR_0599 [cytosol] → 1,2-diacylglycerol-LD-PS pool [cytosol] + Pi [cytosol]
   Genes: PLPP1

130. (No2) (HMR_0599No2)
   7.8468e-07 prot_Q92539 [extracellular] + pmet_HMR_0599 [cytosol] → 1,2-diacylglycerol-LD-PS pool [cytosol] + Pi [cytosol]
   Genes: LPIN2

131. (No3) (HMR_0599No3)
   7.8468e-07 prot_Q96GM1 [extracellular] + pmet_HMR_0599 [cytosol] → 1,2-diacylglycerol-LD-PS pool [cytosol] + Pi [cytosol]
   Genes: PLPPR2

132. (No4) (HMR_0599No4)
   7.8468e-07 prot_Q9BQK8 [extracellular] + pmet_HMR_0599 [cytosol] → 1,2-diacylglycerol-LD-PS pool [cytosol] + Pi [cytosol]
   Genes: LPIN3

133. (No5) (HMR_0599No5)
   7.8468e-07 prot_Q14693 [extracellular] + pmet_HMR_0599 [cytosol] → 1,2-diacylglycerol-LD-PS pool [cytosol] + Pi [cytosol]
   Genes: LPIN1

134. (No6) (HMR_0599No6)
   7.8468e-07 prot_O43688 [extracellular] + pmet_HMR_0599 [cytosol] → 1,2-diacylglycerol-LD-PS pool [cytosol] + Pi [cytosol]
   Genes: PLPP2

135. (No7) (HMR_0599No7)
   7.8468e-07 prot_Q8NEB5 [extracellular] + pmet_HMR_0599 [cytosol] → 1,2-diacylglycerol-LD-PS pool [cytosol] + Pi [cytosol]
   Genes: PLPP5

136. (No8) (HMR_0599No8)
   7.8468e-07 prot_O14495 [extracellular] + pmet_HMR_0599 [cytosol] → 1,2-diacylglycerol-LD-PS pool [cytosol] + Pi [cytosol]
   Genes: PLPP3

137. (No9) (HMR_0599No9)
   7.8468e-07 prot_Q5VZY2 [extracellular] + pmet_HMR_0599 [cytosol] → 1,2-diacylglycerol-LD-PS pool [cytosol] + Pi [cytosol]
   Genes: PLPP4

138. (No2) (HMR_0660No2)
   0.00029869 prot_Q8IV08 [extracellular] + pmet_HMR_0660 [cytosol] → phosphatidate-LD-PS pool [cytosol] + serine [cytosol]
   Genes: PLD3

139. (No3) (HMR_0660No3)
   0.00029869 prot_O14939 [extracellular] + pmet_HMR_0660 [cytosol] → phosphatidate-LD-PS pool [cytosol] + serine [cytosol]
   Genes: PLD2

140. (No2) (HMR_0615No2)
   0.0046975 prot_Q9C0D9 [extracellular] + pmet_HMR_0615 [cytosol] → CMP [cytosol] + H+ [cytosol] + PE-PS-LD pool [cytosol]
   Genes: SELENOI

141. (No1) (HMR_4627No1)
   ethanolamine-phosphate [cytosol] + SAM [cytosol] + 0.0038052 prot_Q02318 [extracellular] → H+ [cytosol] + N-methylethanolamine-phosphate [cytosol] + SAH [cytosol]
   Genes: CYP27A1

142. (No1) (HMR_4838No1)
   N-methylethanolamine-phosphate [cytosol] + SAM [cytosol] + 0.0038052 prot_Q02318 [extracellular] → 2 H+ [cytosol] + phosphodimethylethanolamine [cytosol] + SAH [cytosol]
   Genes: CYP27A1

143. (No1) (HMR_4839No1)
   phosphodimethylethanolamine [cytosol] + SAM [cytosol] + 0.0038052 prot_Q02318 [extracellular] → phosphocholine [cytosol] + SAH [cytosol]
   Genes: CYP27A1

144. (No2) (HMR_0648No2)
   5.1071e-06 prot_P35790 [extracellular] + pmet_HMR_0648 [cytosol] → ADP [cytosol] + ethanolamine-phosphate [cytosol] + H+ [cytosol]
   Genes: CHKA

145. (No3) (HMR_0648No3)
   pmet_HMR_0648 [cytosol] + 1.7361 prot_Q9HBU6 [extracellular] → ADP [cytosol] + ethanolamine-phosphate [cytosol] + H+ [cytosol]
   Genes: ETNK1

146. (No4) (HMR_0648No4)
   pmet_HMR_0648 [cytosol] + 1.7361 prot_Q9NVF9 [extracellular] → ADP [cytosol] + ethanolamine-phosphate [cytosol] + H+ [cytosol]
   Genes: ETNK2

147. (No2) (HMR_0625No2)
   0.0046975 prot_Q9Y6K0 [extracellular] + pmet_HMR_0625 [cytosol] → CMP [cytosol] + PC-LD pool [cytosol]
   Genes: CEPT1

148. (No2) (HMR_0597No2)
   7.8468e-07 prot_Q92539 [extracellular] + pmet_HMR_0597 [cytosol] → 1,2-diacylglycerol-LD-PC pool [cytosol] + Pi [cytosol]
   Genes: LPIN2

149. (No3) (HMR_0597No3)
   7.8468e-07 prot_Q96GM1 [extracellular] + pmet_HMR_0597 [cytosol] → 1,2-diacylglycerol-LD-PC pool [cytosol] + Pi [cytosol]
   Genes: PLPPR2

150. (No4) (HMR_0597No4)
   7.8468e-07 prot_Q9BQK8 [extracellular] + pmet_HMR_0597 [cytosol] → 1,2-diacylglycerol-LD-PC pool [cytosol] + Pi [cytosol]
   Genes: LPIN3

151. (No5) (HMR_0597No5)
   7.8468e-07 prot_Q14693 [extracellular] + pmet_HMR_0597 [cytosol] → 1,2-diacylglycerol-LD-PC pool [cytosol] + Pi [cytosol]
   Genes: LPIN1

152. (No6) (HMR_0597No6)
   7.8468e-07 prot_O43688 [extracellular] + pmet_HMR_0597 [cytosol] → 1,2-diacylglycerol-LD-PC pool [cytosol] + Pi [cytosol]
   Genes: PLPP2

153. (No7) (HMR_0597No7)
   7.8468e-07 prot_Q8NEB5 [extracellular] + pmet_HMR_0597 [cytosol] → 1,2-diacylglycerol-LD-PC pool [cytosol] + Pi [cytosol]
   Genes: PLPP5

154. (No8) (HMR_0597No8)
   7.8468e-07 prot_O14495 [extracellular] + pmet_HMR_0597 [cytosol] → 1,2-diacylglycerol-LD-PC pool [cytosol] + Pi [cytosol]
   Genes: PLPP3

155. (No9) (HMR_0597No9)
   7.8468e-07 prot_Q5VZY2 [extracellular] + pmet_HMR_0597 [cytosol] → 1,2-diacylglycerol-LD-PC pool [cytosol] + Pi [cytosol]
   Genes: PLPP4

156. (No2) (HMR_0589No2)
   1.4172e-07 prot_Q9NRZ5 [extracellular] + pmet_HMR_0589 [cytosol] → CoA [cytosol] + phosphatidate-LD-PC pool [cytosol]
   Genes: AGPAT4

157. (No3) (HMR_0589No3)
   1.4172e-07 prot_Q6ZWT7 [extracellular] + pmet_HMR_0589 [cytosol] → CoA [cytosol] + phosphatidate-LD-PC pool [cytosol]
   Genes: MBOAT2

158. (No4) (HMR_0589No4)
   1.4172e-07 prot_Q9NUQ2 [extracellular] + pmet_HMR_0589 [cytosol] → CoA [cytosol] + phosphatidate-LD-PC pool [cytosol]
   Genes: AGPAT5

159. (No5) (HMR_0589No5)
   1.4172e-07 prot_Q9NRZ7 [extracellular] + pmet_HMR_0589 [cytosol] → CoA [cytosol] + phosphatidate-LD-PC pool [cytosol]
   Genes: AGPAT3

160. (No6) (HMR_0589No6)
   1.4172e-07 prot_O15120 [extracellular] + pmet_HMR_0589 [cytosol] → CoA [cytosol] + phosphatidate-LD-PC pool [cytosol]
   Genes: AGPAT2

161. (No7) (HMR_0589No7)
   1.4172e-07 prot_Q6ZNC8 [extracellular] + pmet_HMR_0589 [cytosol] → CoA [cytosol] + phosphatidate-LD-PC pool [cytosol]
   Genes: MBOAT1

162. (No8) (HMR_0589No8)
   1.4172e-07 prot_Q6UWP7 [extracellular] + pmet_HMR_0589 [cytosol] → CoA [cytosol] + phosphatidate-LD-PC pool [cytosol]
   Genes: LCLAT1

163. (No9) (HMR_0589No9)
   1.4172e-07 prot_Q99943 [extracellular] + pmet_HMR_0589 [cytosol] → CoA [cytosol] + phosphatidate-LD-PC pool [cytosol]
   Genes: AGPAT1

164. (arm) (arm_HMR_0590)
   1-acylglycerol-3P-LD-PE pool + acyl-CoA-LD-PE pool → pmet_HMR_0590  (cytosol)
   Genes: ABHD5 or AGPAT4 or MBOAT2 or AGPAT5 or AGPAT3 or AGPAT2 or MBOAT1 or LCLAT1 or AGPAT1

165. (No1) (HMR_0590No1)
   1.4172e-07 prot_Q8WTS1 [extracellular] + pmet_HMR_0590 [cytosol] → CoA [cytosol] + phosphatidate-LD-PE pool [cytosol]
   Genes: ABHD5

166. (No2) (HMR_0590No2)
   1.4172e-07 prot_Q9NRZ5 [extracellular] + pmet_HMR_0590 [cytosol] → CoA [cytosol] + phosphatidate-LD-PE pool [cytosol]
   Genes: AGPAT4

167. (No3) (HMR_0590No3)
   1.4172e-07 prot_Q6ZWT7 [extracellular] + pmet_HMR_0590 [cytosol] → CoA [cytosol] + phosphatidate-LD-PE pool [cytosol]
   Genes: MBOAT2

168. (No4) (HMR_0590No4)
   1.4172e-07 prot_Q9NUQ2 [extracellular] + pmet_HMR_0590 [cytosol] → CoA [cytosol] + phosphatidate-LD-PE pool [cytosol]
   Genes: AGPAT5

169. (No5) (HMR_0590No5)
   1.4172e-07 prot_Q9NRZ7 [extracellular] + pmet_HMR_0590 [cytosol] → CoA [cytosol] + phosphatidate-LD-PE pool [cytosol]
   Genes: AGPAT3

170. (No6) (HMR_0590No6)
   1.4172e-07 prot_O15120 [extracellular] + pmet_HMR_0590 [cytosol] → CoA [cytosol] + phosphatidate-LD-PE pool [cytosol]
   Genes: AGPAT2

171. (No7) (HMR_0590No7)
   1.4172e-07 prot_Q6ZNC8 [extracellular] + pmet_HMR_0590 [cytosol] → CoA [cytosol] + phosphatidate-LD-PE pool [cytosol]
   Genes: MBOAT1

172. (No8) (HMR_0590No8)
   1.4172e-07 prot_Q6UWP7 [extracellular] + pmet_HMR_0590 [cytosol] → CoA [cytosol] + phosphatidate-LD-PE pool [cytosol]
   Genes: LCLAT1

173. (No9) (HMR_0590No9)
   1.4172e-07 prot_Q99943 [extracellular] + pmet_HMR_0590 [cytosol] → CoA [cytosol] + phosphatidate-LD-PE pool [cytosol]
   Genes: AGPAT1

174. (arm) (arm_HMR_0591)
   1-acylglycerol-3P-LD-PS pool + acyl-CoA-LD-PS pool → pmet_HMR_0591  (cytosol)
   Genes: ABHD5 or AGPAT4 or MBOAT2 or AGPAT5 or AGPAT3 or AGPAT2 or MBOAT1 or LCLAT1 or AGPAT1

175. (No1) (HMR_0591No1)
   1.4172e-07 prot_Q8WTS1 [extracellular] + pmet_HMR_0591 [cytosol] → CoA [cytosol] + phosphatidate-LD-PS pool [cytosol]
   Genes: ABHD5

176. (No2) (HMR_0591No2)
   1.4172e-07 prot_Q9NRZ5 [extracellular] + pmet_HMR_0591 [cytosol] → CoA [cytosol] + phosphatidate-LD-PS pool [cytosol]
   Genes: AGPAT4

177. (No3) (HMR_0591No3)
   1.4172e-07 prot_Q6ZWT7 [extracellular] + pmet_HMR_0591 [cytosol] → CoA [cytosol] + phosphatidate-LD-PS pool [cytosol]
   Genes: MBOAT2

178. (No4) (HMR_0591No4)
   1.4172e-07 prot_Q9NUQ2 [extracellular] + pmet_HMR_0591 [cytosol] → CoA [cytosol] + phosphatidate-LD-PS pool [cytosol]
   Genes: AGPAT5

179. (No5) (HMR_0591No5)
   1.4172e-07 prot_Q9NRZ7 [extracellular] + pmet_HMR_0591 [cytosol] → CoA [cytosol] + phosphatidate-LD-PS pool [cytosol]
   Genes: AGPAT3